One subsystem of The Consensus Genome-Scale Metabolic Model of Yeast (hongzhonglu/digital_cell_course), a genome-scale metabolic model of Saccharomyces cerevisiae S288C: 12 reactions and 55 genes.

reaction | equation | compartment | EC | gene rule | PMID
ATP synthase | ADP [mitochondrion] + 3 H+ [cytoplasm] + phosphate [mitochondrion] → ATP [mitochondrion] + 2 H+ [mitochondrion] + H2O [mitochondrion] | several | 3.6.3.14 | ATP8 and ATP6 and OLI1 and ATP1 and ATP3 and ATP16 and ATP5 and ATP17 and ATP2 and ATP7 and ATP14 and ATP18 and ATP4 and ATP15 and TIM11 and ATP20 and ATP19 | 6223276, 10576729
inorganic diphosphatase | diphosphate + H2O → H+ + 2 phosphate | cytoplasm | 3.6.1.1 | IPP1 | 8224193
inorganic diphosphatase | diphosphate + H2O → H+ + 2 phosphate | mitochondrion | 3.6.1.1 | PPA2 | 1648084
NADH dehydrogenase, cytosolic/mitochondrial | H+ [cytoplasm] + NADH [cytoplasm] + ubiquinone-6 [mitochondrion] → NAD [cytoplasm] + ubiquinol-6 [mitochondrion] | several | 1.6.5.9 | NDE2 or NDE1 | 9733747
NADH:ubiquinone oxidoreductase | H+ + NADH + ubiquinone-6 → NAD + ubiquinol-6 | mitochondrion | 1.6.5.9 | NDI1 | -
polyphosphate phosphohydrolase, v | H2O + polyphosphate ⇌ H+ + 2 phosphate | vacuole | 3.6.1.10, 3.6.1.11 | PPX1 or PPN1 | -
polyphosphate phosphohydrolase, m | H2O + polyphosphate ⇌ H+ + 2 phosphate | mitochondrion | 3.6.1.10, 3.6.1.11 | PPX1 or PPN1 | -
polyphosphate phosphohydrolase, n | H2O + polyphosphate ⇌ H+ + 2 phosphate | nucleus | 3.6.1.10, 3.6.1.11 | PPX1 or PPN1 | -
ferrocytochrome-c:hydrogen-peroxide oxidoreductase | 2 ferrocytochrome c + hydrogen peroxide → 2 ferricytochrome c + 2 H2O | mitochondrion | 1.11.1.5 | (CYC7 and CCP1) or (CYC1 and CCP1) | -
ubiquinol:ferricytochrome c reductase | 2 ferricytochrome c [mitochondrion] + 1.266 H+ [mitochondrion] + ubiquinol-6 [mitochondrion] → 2 ferrocytochrome c [mitochondrion] + 2.532 H+ [cytoplasm] + ubiquinone-6 [mitochondrion] | several | 1.10.2.2 | (COB and COR1 and QCR7 and RIP1 and CYC7 and QCR6 and QCR9 and QCR10 and QCR8 and CYT1 and QCR2) or (COB and COR1 and QCR7 and RIP1 and QCR6 and QCR9 and QCR10 and QCR8 and CYC1 and CYT1 and QCR2) | -
ferrocytochrome-c:oxygen oxidoreductase | ferrocytochrome c [mitochondrion] + 1.266 H+ [mitochondrion] + 0.25 oxygen [mitochondrion] → ferricytochrome c [mitochondrion] + 0.633 H+ [cytoplasm] + 0.5 H2O [mitochondrion] | several | 1.9.3.1 | (COX1 and COX2 and COX3 and COX9 and CYC7 and COX4 and COX13 and COX6 and COX5B and COX12 and COX8 and COX7) or (COX1 and COX2 and COX3 and COX9 and CYC7 and COX4 and COX13 and COX6 and COX12 and COX8 and COX7 and COX5A) or (COX1 and COX2 and COX3 and COX9 and COX4 and COX13 and COX6 and COX5B and CYC1 and COX12 and COX8 and COX7) or (COX1 and COX2 and COX3 and COX9 and COX4 and COX13 and COX6 and CYC1 and COX12 and COX8 and COX7 and COX5A) or (COX1 and COX2 and COX3 and COX9 and COX23 and COX20 and COX18 and COX16 and COX11 and COX19) | 21964735
thiosulfate:ferricytochrome-c oxidoreductase | 2 ferricytochrome c [mitochondrion] + 2 thiosulfate [cytoplasm] ⇌ 2 ferrocytochrome c [mitochondrion] + tetrathionate [cytoplasm] | several | 1.8.2.2 | - | -

Genes: ATP8, ATP6, OLI1, ATP1, ATP3, ATP16, ATP5, ATP17, ATP2, ATP7, ATP14, ATP18, ATP4, ATP15, TIM11, ATP20, ATP19, CYC7, CCP1, CYC1, COX1, COX2, COX3, COX9, COX4, COX13, COX6, COX5B, COX12, COX8, COX7, COX5A, COX23, COX20, COX18, COX16, COX11, COX19, COB, COR1, QCR7, RIP1, QCR6, QCR9, QCR10, QCR8, CYT1, QCR2, IPP1, PPA2, NDE2, NDE1, NDI1, PPX1, PPN1

Subsystem: Oxidative phosphorylation